Prevotella_28 (cgj-tang/MAMBO_MCMC_run): Starch and sucrose metabolism
Organism: an organism or community that the file does not name
8 reactions and 4 genes.
The model file names no subsystems; reactions are grouped by the subsystem or pathway that their identifiers have in BiGG, VMH, KEGG or MetaCyc, so a group may be only a fragment of its pathway.

reaction | equation | compartment | EC | gene rule | PMID
1,4-beta-D-Glucan glucohydrolase | H2O + CELB => 2 D-Glucose | cytosol_0 | 3.2.1.21, 3.2.1.74 | kb|g.2777.peg.1016 | -
Amylomaltase (maltotriose) | Maltose + Amylotriose <=> D-Glucose + Maltotetraose | cytosol_0 | 2.4.1.25, 2.4.1.8, 3.2.1.20 | kb|g.2777.peg.924 | -
Amylomaltase (maltotetraose) | Maltose + Maltotetraose <=> D-Glucose + Maltopentaose | cytosol_0 | 2.4.1.25, 2.4.1.8, 3.2.1.20 | kb|g.2777.peg.924 | -
Amylomaltase (maltopentaose) | Maltose + Maltopentaose <=> D-Glucose + Maltohexaose | cytosol_0 | 2.4.1.25, 2.4.1.8, 3.2.1.20 | kb|g.2777.peg.924 | -
beta-D-Glucoside glucohydrolase | H2O + CELB => 2 beta-D-Glucose | cytosol_0 | 3.2.1.21 | kb|g.2777.peg.1016 | -
beta-D-Glucose 1-phosphate 1,6-phosphomutase | beta-D-Glucose 1-phosphate <=> beta-D-Glucose 6-phosphate | cytosol_0 | 5.4.2.6 | kb|g.2777.peg.1839 | -
Maltodextrin glucosidase (maltotriose) | H2O + Amylotriose => D-Glucose + Maltose | cytosol_0 | 2.4.1.8, 3.2.1.20 | unknown gene | -
alpha-D-Glucoside glucohydrolase | H2O + Maltose => 2 D-Glucose | cytosol_0 | 3.2.1.20 | kb|g.2777.peg.1984 | -